Fischerella-sp-NIES-3754 (paromita98/RECONSTRUCTION-OF-GENOME-SCALE-METABOLIC-MODEL): mitochondrial NADPH production (yeast)
Organism: an organism or community that the file does not name
33 reactions and 18 genes.

1. ATP:NAD+ 2'-phosphotransferase, EC 2.7.1.23
   ATP + NAD => H+ + ADP + NADP  (cytosol)
   Genes: NZ_AP017305_1_3433114_3432194 or NZ_AP017305_1_5276812_5275898
   KEGG R00104; MetaNetX MNXR101882

2. ATP:NADH 2'-phosphotransferase, EC 2.7.1.86, 2.7.1.96
   ATP + NADH => H+ + ADP + NADPH  (cytosol)
   KEGG R00105; MetaNetX MNXR106390

3. 2,5-dioxopentanoate:NADP+ 5-oxidoreductase, EC 1.2.1.26
   H2O + NADP + 2,5-Dioxopentanoate <=> 2 H+ + 2-Oxoglutarate + NADPH  (cytosol)
   Genes: NZ_AP017305_1_109127_107763 or NZ_AP017305_1_1502088_1500733 or NZ_AP017305_1_2874646_2876088 or NZ_AP017305_1_5547849_5546341 or NZ_AP017305_1_5583304_5581871
   KEGG R00264; MetaNetX MNXR106443

4. Acetaldehyde:NAD+ oxidoreductase, EC 1.2.1.3, 1.1.1.70
   H2O + NAD + Acetaldehyde => 2 H+ + NADH + Acetate  (cytosol)
   Genes: NZ_AP017305_1_109127_107772 or NZ_AP017305_1_1502088_1500733 or NZ_AP017305_1_2874649_2876100 or NZ_AP017305_1_5547849_5546341 or NZ_AP017305_1_5583298_5581862
   KEGG R00710; MetaNetX MNXR95749

5. Acetaldehyde:NADP+ oxidoreductase, EC 1.2.1.5
   H2O + NADP + Acetaldehyde => 2 H+ + NADPH + Acetate  (cytosol)
   Genes: NZ_AP017305_1_5583298_5581862
   KEGG R00711; MetaNetX MNXR95750

6. 3-aminopropanal:NAD+ oxidoreductase, EC 1.2.1.3, 1.1.1.70
   2 H+ + NADH + beta-Alanine <=> H2O + NAD + 3-Aminopropanal  (cytosol)
   Genes: NZ_AP017305_1_109127_107772 or NZ_AP017305_1_1502088_1500733 or NZ_AP017305_1_2874649_2876100 or NZ_AP017305_1_5547849_5546341 or NZ_AP017305_1_5583298_5581862
   KEGG R00904; MetaNetX MNXR95748

7. D-Glyceraldehyde:NAD+ oxidoreductase, EC 1.2.1.3, 1.1.1.70
   H2O + NAD + D-Glyceraldehyde => 2 H+ + NADH + Glycerate  (cytosol)
   Genes: NZ_AP017305_1_109127_107772 or NZ_AP017305_1_1502088_1500733 or NZ_AP017305_1_2874649_2876100 or NZ_AP017305_1_5547849_5546341 or NZ_AP017305_1_5583304_5581871
   KEGG R01752; MetaNetX MNXR100310

8. 4-Aminobutyraldehyde:NAD+ oxidoreductase, EC 1.2.1.3, 1.1.1.70
   H2O + NADP + 4-Aminobutanal => 2 H+ + NADPH + GABA  (cytosol)
   Genes: NZ_AP017305_1_109127_107772 or NZ_AP017305_1_1502088_1500733 or NZ_AP017305_1_2874649_2876100 or NZ_AP017305_1_5547849_5546341 or NZ_AP017305_1_5583304_5581871
   KEGG R01986; MetaNetX MNXR94991

9. 4-aminobutanal:NAD+ 1-oxidoreductase, EC 1.2.1.3, 1.1.1.70
   H2O + NAD + 4-Aminobutanal => 2 H+ + NADH + GABA  (cytosol)
   Genes: NZ_AP017305_1_109127_107772 or NZ_AP017305_1_1502088_1500733 or NZ_AP017305_1_2874649_2876100 or NZ_AP017305_1_5547849_5546341 or NZ_AP017305_1_5583304_5581871
   KEGG R02549; MetaNetX MNXR95191

10. Indole-3-acetaldehyde:NAD+ oxidoreductase, EC 1.2.1.3, 1.1.1.70
   H2O + NAD + Indoleacetaldehyde <=> 2 H+ + NADH + Indoleacetate  (cytosol)
   Genes: NZ_AP017305_1_109127_107772 or NZ_AP017305_1_1502088_1500733 or NZ_AP017305_1_2874649_2876100 or NZ_AP017305_1_5547849_5546341 or NZ_AP017305_1_5583304_5581871
   KEGG R02678; MetaNetX MNXR95744

11. 2-Propyn-1-al:NAD+ oxidoreductase, EC 1.2.1.3, 1.1.1.70
   H2O + NAD + 2-Propyn-1-al <=> 2 H+ + NADH + Propynoate  (cytosol)
   Genes: NZ_AP017305_1_109127_107772 or NZ_AP017305_1_1502088_1500733 or NZ_AP017305_1_2874649_2876100 or NZ_AP017305_1_5547849_5546341 or NZ_AP017305_1_5583304_5581871
   KEGG R02940; MetaNetX MNXR107839

12. D-Glucuronolactone:NAD+ oxidoreductase, EC 1.2.1.3, 1.1.1.70
   2 H2O + NAD + Glucurone => 3 H+ + NADH + D-Glucarate  (cytosol)
   Genes: NZ_AP017305_1_109127_107772 or NZ_AP017305_1_1502088_1500733 or NZ_AP017305_1_2874649_2876100 or NZ_AP017305_1_5547849_5546341 or NZ_AP017305_1_5583304_5581871
   KEGG R02957; MetaNetX MNXR95753

13. 4-Trimethylammoniobutanal:NAD+ 1-oxidoreductase, EC 1.2.1.3, 1.1.1.70
   H2O + NAD + 4-Trimethylammoniobutanal <=> 2 H+ + NADH + gamma-butyrobetaine  (cytosol)
   Genes: NZ_AP017305_1_109127_107763 or NZ_AP017305_1_1502088_1500733 or NZ_AP017305_1_2874649_2876100 or NZ_AP017305_1_5547849_5546341 or NZ_AP017305_1_5583298_5581862
   KEGG R03283; MetaNetX MNXR108074

14. 3,4-Dihydroxyphenylacetaldehyde:NAD+ oxidoreductase, EC 1.2.1.3, 1.1.1.70
   H2O + NAD + Protocatechuatealdehyde <=> 2 H+ + NADH + Homoprotocatechuate  (cytosol)
   Genes: NZ_AP017305_1_109127_107772 or NZ_AP017305_1_1502088_1500733 or NZ_AP017305_1_2874649_2876100 or NZ_AP017305_1_5547849_5546341 or NZ_AP017305_1_5583292_5581853
   KEGG R03300; MetaNetX MNXR94831

15. (S)-Methylmalonate semialdehyde:NAD+ oxidoreductase, EC 1.2.1.3, 1.1.1.70
   H2O + NAD + 3-Oxo-2-methylpropanoate <=> 2 H+ + NADH + Methylmalonate  (cytosol)
   Genes: NZ_AP017305_1_109127_107772 or NZ_AP017305_1_1502088_1500733 or NZ_AP017305_1_2874649_2876100 or NZ_AP017305_1_5547849_5546341 or NZ_AP017305_1_5583304_5581871

16. Imidazole acetaldehyde:NAD+ oxidoreductase, EC 1.2.1.3, 1.1.1.70
   H2O + NAD + Imidazole acetaldehyde <=> 2 H+ + NADH + 4-Imidazoleacetate  (cytosol)
   Genes: NZ_AP017305_1_109127_107772 or NZ_AP017305_1_1502088_1500733 or NZ_AP017305_1_2874649_2876100 or NZ_AP017305_1_5547849_5546341 or NZ_AP017305_1_5583304_5581871
   KEGG R04065; MetaNetX MNXR95745

17. 3alpha,7alpha-Dihydroxy-5beta-cholestan-26-al:NAD+ oxidoreductase, EC 1.2.1.3, 1.1.1.70
   H2O + NAD + 3alpha,7alpha-Dihydroxy-5beta-cholestan-26-al <=> 2 H+ + NADH + 3alpha,7alpha-Dihydroxy-5beta-cholestanate  (cytosol)
   Genes: NZ_AP017305_1_109127_107772 or NZ_AP017305_1_1502088_1500733 or NZ_AP017305_1_2874649_2876100 or NZ_AP017305_1_5547849_5546341 or NZ_AP017305_1_5583304_5581871
   KEGG R04506; MetaNetX MNXR108934

18. 3,4-Dihydroxymandelaldehyde:NAD+ oxidoreductase, EC 1.2.1.3, 1.1.1.70
   H2O + NAD + 3,4-Dihydroxymandelaldehyde <=> 2 H+ + NADH + Dihydroxymandelic acid  (cytosol)
   Genes: NZ_AP017305_1_109127_107772 or NZ_AP017305_1_1502088_1500733 or NZ_AP017305_1_2874649_2876100 or NZ_AP017305_1_5547849_5546341 or NZ_AP017305_1_5583298_5581862
   KEGG R04882; MetaNetX MNXR109188

19. 3-Methoxy-4-hydroxyphenylglycolaldehyde:NAD+ oxidoreductase, EC 1.2.1.3, 1.1.1.70
   H2O + NAD + 3-Methoxy-4-hydroxyphenylglycolaldehyde <=> 2 H+ + NADH + Vanillylmandelic acid  (cytosol)
   Genes: NZ_AP017305_1_109127_107772 or NZ_AP017305_1_1502088_1500733 or NZ_AP017305_1_2874649_2876100 or NZ_AP017305_1_5547849_5546341 or NZ_AP017305_1_5583298_5581862
   KEGG R04891; MetaNetX MNXR109196

20. 5-Hydroxyindoleacetaldehyde:NAD+ oxidoreductase, EC 1.2.1.3, 1.1.1.70
   H2O + NAD + 5-Hydroxyindoleacetaldehyde <=> 2 H+ + NADH + 5-Hydroxyindoleacetate  (cytosol)
   Genes: NZ_AP017305_1_109127_107772 or NZ_AP017305_1_1502088_1500733 or NZ_AP017305_1_2874649_2876100 or NZ_AP017305_1_5547849_5546341 or NZ_AP017305_1_5583304_5581871
   KEGG R04903; MetaNetX MNXR109205

21. N4-Acetylaminobutanal:NAD+ oxidoreductase, EC 1.2.1.3, 1.1.1.70
   H2O + NAD + N4-Acetylaminobutanal <=> 2 H+ + NADH + 4-Acetamidobutanoate  (cytosol)
   Genes: NZ_AP017305_1_109127_107772 or NZ_AP017305_1_1502088_1500733 or NZ_AP017305_1_2874649_2876100 or NZ_AP017305_1_5547849_5546341 or NZ_AP017305_1_5583304_5581871
   KEGG R05050; MetaNetX MNXR101805

22. 6-Oxohexanoate:NADP oxidoreductase, EC 1.2.1.63
   H2O + NADP + 6-Oxohexanoate <=> 2 H+ + NADPH + Adipate  (cytosol)
   Genes: NZ_AP017305_1_5583304_5581871
   KEGG R05099; MetaNetX MNXR109317

23. Chloroacetaldehyde:NAD+ oxidoreductase, EC 1.2.1.3, 1.1.1.70
   H2O + NAD + 2-Chloroethanal <=> 2 H+ + NADH + Chloroacetic acid  (cytosol)
   Genes: NZ_AP017305_1_109127_107772 or NZ_AP017305_1_1502088_1500733 or NZ_AP017305_1_2874649_2876100 or NZ_AP017305_1_5547849_5546341 or NZ_AP017305_1_5583304_5581871
   KEGG R05286; MetaNetX MNXR109457

24. Aldehyde:NAD+ oxidoreductase, EC 1.2.1.3, 1.1.1.70
   H2O + NAD + Perillaldehyde <=> 2 H+ + NADH + Perillic acid  (cytosol)
   Genes: NZ_AP017305_1_109127_107772 or NZ_AP017305_1_1502088_1500733 or NZ_AP017305_1_2874649_2876100 or NZ_AP017305_1_5547849_5546341 or NZ_AP017305_1_5583304_5581871
   KEGG R06366; MetaNetX MNXR110183

25. NADH:ubiquinone oxidoreductase, EC 1.6.5.9
   H+ + NADH + Q => NAD + QH2  (cytosol)
   Genes: (NZ_AP017305_1_1422568_1421348 or NZ_AP017305_1_3721052_3722206 or NZ_AP017305_1_4397367_4396132 or NZ_AP017305_1_58048_59544) and NZ_AP017305_1_3435834_3434923 and NZ_AP017305_1_4293958_4295202 and NZ_AP017305_1_55696_57768

26. 1-octanal dehydrogenase (NAD+), EC 1.2.1.3, 1.1.1.70
   H2O + NAD + octanal <=> 2 H+ + NADH + octanoate  (cytosol)
   Genes: NZ_AP017305_1_109127_107772 or NZ_AP017305_1_1502088_1500733 or NZ_AP017305_1_2874649_2876100 or NZ_AP017305_1_5547849_5546341 or NZ_AP017305_1_5583304_5581871
   MetaNetX MNXR95760

27. fatty aldehyde dehydrogenase, EC 1.2.1.3, 1.1.1.70
   H2O + NAD + 1-Octanal <=> 2 H+ + NADH + octanoate  (cytosol)
   Genes: NZ_AP017305_1_109127_107772 or NZ_AP017305_1_1502088_1500733 or NZ_AP017305_1_2874649_2876100 or NZ_AP017305_1_5547849_5546341 or NZ_AP017305_1_5583304_5581871

28. NAD kinase (GTP), EC 2.7.1.23
   NAD + GTP => H+ + NADP + GDP  (cytosol)
   Genes: NZ_AP017305_1_3433114_3432194 or NZ_AP017305_1_5276812_5275898

29. NAD kinase (dATP), EC 2.7.1.23
   NAD + dATP => H+ + NADP + dADP  (cytosol)
   Genes: NZ_AP017305_1_3433114_3432194 or NZ_AP017305_1_5276812_5275898

30. NAD kinase (dGTP), EC 2.7.1.23
   NAD + dGTP => H+ + NADP + dGDP  (cytosol)
   Genes: NZ_AP017305_1_3433114_3432194 or NZ_AP017305_1_5276812_5275898

31. NAD kinase (dCTP), EC 2.7.1.23
   NAD + dCTP => H+ + NADP + dCDP  (cytosol)
   Genes: NZ_AP017305_1_3433114_3432194 or NZ_AP017305_1_5276812_5275898

32. NAD kinase (dTTP), EC 2.7.1.23
   NAD + TTP => H+ + NADP + dTDP  (cytosol)
   Genes: NZ_AP017305_1_3433114_3432194 or NZ_AP017305_1_5276812_5275898

33. 3-Butyn-1-al:NAD+ oxidoreductase, EC 1.2.1.3, 1.1.1.70
   H2O + NAD + 3-Butyn-1-al <=> 2 H+ + NADH + 3-Butynoate  (cytosol)
   Genes: NZ_AP017305_1_109127_107772 or NZ_AP017305_1_1502088_1500733 or NZ_AP017305_1_2874649_2876100 or NZ_AP017305_1_5547849_5546341 or NZ_AP017305_1_5583304_5581871